SRR9222173.asm1 (Gibbons-Lab/2021_microbiome_course_data): Nucleotide Salvage Pathway
Organism: an organism or community that the file does not name
109 reactions and 56 genes.
The model file names no subsystems; reactions are grouped by the subsystem or pathway that their identifiers have in BiGG, VMH, KEGG or MetaCyc, so a group may be only a fragment of its pathway.

1. 3'-nucleotidase (UMP) (periplasm), EC 3.1.3.6
   3 UMP + H2O → Phosphate + Uridine  (periplasm)
   Genes: k141_72_196
   Rhea 27890, 27891; KEGG R01877; MetaNetX MNXR94932

2. 3'-nucleotidase (CMP) (periplasm), EC 3.1.3.6
   3 CMP + H2O → Cytidine + Phosphate  (periplasm)
   Genes: k141_72_196 or k141_76_104
   Rhea 27894, 27895; KEGG R02370; MetaNetX MNXR94934

3. 3'-nucleotidase (AMP) (periplasm), EC 3.1.3.6
   3 AMP + H2O → Adenosine + Phosphate  (periplasm)
   Genes: k141_72_196 or k141_76_104
   Rhea 27898, 27899; KEGG R01562; MetaNetX MNXR94935

4. 3'-nucleotidase (GMP) (periplasm), EC 3.1.3.6
   Guanosine 3 phosphate + H2O → Guanosine + Phosphate  (periplasm)
   Genes: k141_72_196
   Rhea 27862, 27863; KEGG R02148; MetaNetX MNXR94936

5. Adenylate kinase, EC 2.7.4.3
   AMP + ATP ⇌ 2 ADP  (cytosol)
   Genes: k141_77_498
   Rhea 12973, 12974; KEGG R00127; MetaNetX MNXR95450

6. Adentylate kinase (GTP), EC 2.7.4.10, 2.7.4.4
   AMP + GTP ⇌ ADP + GDP  (cytosol)
   Genes: k141_32_100 or k141_77_498
   Rhea 29863, 29864; MetaNetX MNXR95452

7. AMP nucleosidase, EC 3.2.2.4
   AMP + H2O → Adenine + Alpha-D-Ribose 5-phosphate  (cytosol)
   Genes: k141_82_418
   MetaNetX MNXR95827

8. Adenine deaminase, EC 3.5.4.2
   Adenine + H2O + H+ → Hypoxanthine + Ammonium  (cytosol)
   Genes: k141_4_27
   Rhea 23688, 23689; KEGG R01244; MetaNetX MNXR95443

9. Hypoxanthine phosphoribosyltransferase (Hypoxanthine), EC 2.4.2.8
   Hypoxanthine + 5-Phospho-alpha-D-ribose 1-diphosphate → IMP + Diphosphate  (cytosol)
   Genes: k141_77_497
   Rhea 17973, 17974; KEGG R01132; MetaNetX MNXR100752

10. 5'-nucleotidase (IMP), EC 3.1.3.5, 3.1.3.99
   H2O + IMP → Inosine + Phosphate  (cytosol)
   Genes: k141_76_104
   Rhea 27718, 27719; KEGG R01126; MetaNetX MNXR102030

11. Purine-nucleoside phosphorylase (Inosine), EC 2.4.2.1, 2.4.2.15
   Inosine + Phosphate ⇌ Hypoxanthine + Alpha-D-Ribose 1-phosphate  (cytosol)
   Genes: k141_77_254 or k141_82_389
   Rhea 27646, 27647; KEGG R01863; MetaNetX MNXR103347

12. Purine-nucleoside phosphorylase (Deoxyinosine), EC 2.4.2.1, 2.4.2.4
   Deoxyinosine + Phosphate ⇌ 2-Deoxy-D-ribose 1-phosphate + Hypoxanthine  (cytosol)
   Genes: k141_77_254 or k141_82_389
   Rhea 27750, 27751; KEGG R02748; MetaNetX MNXR103348

13. Deoxyuridine phosphorylase, EC 2.4.2.1, 2.4.2.2, 2.4.2.3, 2.4.2.4
   Deoxyuridine + Phosphate ⇌ 2-Deoxy-D-ribose 1-phosphate + Uracil  (cytosol)
   Genes: k141_77_254 or k141_82_389
   Rhea 22824, 22825; KEGG R02484; MetaNetX MNXR97818

14. Purine-nucleoside phosphorylase (Deoxyadenosine), EC 2.4.2.1
   Deoxyadenosine + Phosphate ⇌ 2-Deoxy-D-ribose 1-phosphate + Adenine  (cytosol)
   Genes: k141_77_254 or k141_82_389
   Rhea 27742, 27743; KEGG R02557; MetaNetX MNXR103344

15. Purine-nucleoside phosphorylase (Deoxyguanosine), EC 2.4.2.1, 2.4.2.4
   Deoxyguanosine + Phosphate ⇌ 2-Deoxy-D-ribose 1-phosphate + Guanine  (cytosol)
   Genes: k141_77_254 or k141_82_389
   Rhea 27738, 27739; KEGG R01969; MetaNetX MNXR103346

16. Thymidine phosphorylase, EC 2.4.2.2, 2.4.2.4
   Phosphate + Thymidine ⇌ 2-Deoxy-D-ribose 1-phosphate + Thymine  (cytosol)
   Genes: k141_82_389
   Rhea 16037, 16038; KEGG R01570; MetaNetX MNXR104887

17. Guanine deaminase, EC 3.5.4.3
   Guanine + H2O + H+ → Ammonium + Xanthine  (cytosol)
   Genes: k141_82_430
   Rhea 14665, 14666; KEGG R01676; MetaNetX MNXR100464

18. Purine-nucleoside phosphorylase (Xanthosine), EC 2.4.2.-, 2.4.2.1
   Phosphate + Xanthosine ⇌ Alpha-D-Ribose 1-phosphate + Xanthine  (cytosol)
   Genes: k141_77_254 or k141_82_389
   Rhea 27638, 27639; KEGG R02297; MetaNetX MNXR103349

19. Purine-nucleoside phosphorylase (Adenosine), EC 2.4.2.1
   Adenosine + Phosphate ⇌ Adenine + Alpha-D-Ribose 1-phosphate  (cytosol)
   Genes: k141_77_254 or k141_82_389
   Rhea 27642, 27643; KEGG R01561; MetaNetX MNXR103343

20. Adenine phosphoribosyltransferase, EC 2.4.2.7, 2.4.2.8
   Adenine + 5-Phospho-alpha-D-ribose 1-diphosphate → AMP + Diphosphate  (cytosol)
   Genes: k141_48_184 or k141_77_497
   Rhea 16609, 16610; KEGG R00190; MetaNetX MNXR95482

21. Purine-nucleoside phosphorylase (Guanosine), EC 2.4.2.1, 2.4.2.15
   Guanosine + Phosphate ⇌ Guanine + Alpha-D-Ribose 1-phosphate  (cytosol)
   Genes: k141_77_254 or k141_82_389
   Rhea 13233, 13234; KEGG R02147; MetaNetX MNXR103345

22. Guanine phosphoribosyltransferase, EC 2.4.2.22, 2.4.2.7, 2.4.2.8
   Guanine + 5-Phospho-alpha-D-ribose 1-diphosphate → GMP + Diphosphate  (cytosol)
   Genes: k141_48_184 or k141_77_497
   Rhea 25424, 25425; KEGG R01229; MetaNetX MNXR100409

23. Guanylate kinase (GMP:ATP), EC 2.7.4.8
   ATP + GMP ⇌ ADP + GDP  (cytosol)
   Genes: k141_32_100
   Rhea 20780, 20781; KEGG R00332; MetaNetX MNXR100144

24. 5'-nucleotidase (GMP), EC 3.1.3.5
   GMP + H2O → Guanosine + Phosphate  (cytosol)
   Genes: k141_26_19 or k141_76_104 or k141_84_38
   Rhea 27714, 27715; KEGG R01227; MetaNetX MNXR100381

25. Xanthine phosphoribosyltransferase, EC 2.4.2.22, 2.4.2.8
   5-Phospho-alpha-D-ribose 1-diphosphate + Xanthine → Diphosphate + Xanthosine 5'-phosphate  (cytosol)
   Genes: k141_26_80 or k141_77_497
   Rhea 10800, 10801; KEGG R02142; MetaNetX MNXR105243

26. 5'-nucleotidase (XMP), EC 3.1.3.5
   H2O + Xanthosine 5'-phosphate → Phosphate + Xanthosine  (cytosol)
   Genes: k141_26_19 or k141_76_104 or k141_84_38
   Rhea 28530, 28531; KEGG R02719; MetaNetX MNXR102029

27. Dihydrouracil dehydrogenase (NAD), EC 1.3.1.1
   5,6-dihydrouracil + Nicotinamide adenine dinucleotide ⇌ H+ + Nicotinamide adenine dinucleotide - reduced + Uracil  (cytosol)
   Genes: k141_48_190 or k141_82_472 or (k141_48_190 and k141_82_472)
   Rhea 20189, 20190; KEGG R00977; MetaNetX MNXR97816

28. Uracil phosphoribosyltransferase, EC 2.4.2.9
   5-Phospho-alpha-D-ribose 1-diphosphate + Uracil → Diphosphate + UMP  (cytosol)
   Genes: k141_82_453
   Rhea 13017, 13018; KEGG R00966; MetaNetX MNXR105142

29. 5'-nucleotidase (UMP), EC 3.1.3.5
   H2O + UMP → Phosphate + Uridine  (cytosol)
   Genes: k141_26_19 or k141_76_104 or k141_84_38
   Rhea 29359, 29360; KEGG R00963; MetaNetX MNXR102032

30. Uridine kinase  ATPUridine, EC 2.7.1.213, 2.7.1.48
   ATP + Uridine → ADP + H+ + UMP  (cytosol)
   Genes: k141_72_167 or k141_82_129
   Rhea 16825, 16826; KEGG R00964; MetaNetX MNXR105162

31. UMP kinase, EC 2.7.4.14, 2.7.4.22, 2.7.4.4
   ATP + UMP ⇌ ADP + UDP  (cytosol)
   Genes: k141_32_44 or k141_48_143 or k141_48_544 or k141_77_498 or (k141_48_143 and k141_48_544)
   Rhea 24400, 24401; KEGG R00158; MetaNetX MNXR105118

32. Uridine kinase (GTP:Uridine), EC 2.7.1.48
   GTP + Uridine → GDP + H+ + UMP  (cytosol)
   Genes: k141_72_167 or k141_82_129
   Rhea 27650, 27651; KEGG R00968; MetaNetX MNXR105163

33. Ap4A synthetase, EC 2.7.7
   2 ATP + H+ → P1,P4-Bis(5'-adenosyl) tetraphosphate + Diphosphate  (cytosol)
   Genes: k141_32_110 or k141_82_496
   Rhea 34935, 34936; MetaNetX MNXR95858

34. Ap4A hydrolase, EC 3.6.1.41
   P1,P4-Bis(5'-adenosyl) tetraphosphate + H2O → 2 ADP + 2 H+  (cytosol)
   Rhea 24252, 24253; KEGG R00125; MetaNetX MNXR95856

35. ATP amine hydrolysis (spontaneous), EC 3.5.4.17, 3.5.4.18
   ATP + H2O + H+ → ITP + Ammonium  (cytosol)
   Genes: none (spontaneous)
   Rhea 13037, 13038; KEGG R00088; MetaNetX MNXR96130

36. Adentylate kinase (ITP)
   AMP + ITP ⇌ ADP + IDP  (cytosol)
   Genes: k141_77_498
   Rhea 29867, 29868; MetaNetX MNXR95453

37. Nucleoside-triphosphatase (ITP), EC 3.6.1.5
   H2O + ITP → H+ + IDP + Phosphate  (cytosol)
   Genes: k141_48_538
   Rhea 28330, 28331; KEGG R00719; MetaNetX MNXR100892

38. Nucleoside triphosphate pyrophosphorylase (itp), EC 3.6.1.-, 3.6.1.8, 3.6.1.9
   H2O + ITP → H+ + IMP + Diphosphate  (cytosol)
   Genes: k141_48_89 or k141_72_5
   Rhea 29399, 29400; KEGG R00720; MetaNetX MNXR102056

39. Cytosine deaminase, EC 3.5.4.1
   Cytosine + H2O + H+ → Ammonium + Uracil  (cytosol)
   Genes: k141_76_174
   Rhea 20605, 20606; KEGG R00974; MetaNetX MNXR96927

40. Cytidylate kinase (CMP), EC 2.7.4.14, 2.7.4.25
   ATP + CMP ⇌ ADP + CDP  (cytosol)
   Genes: k141_32_44 or k141_48_143 or k141_77_498
   Rhea 11600, 11601; KEGG R00512; MetaNetX MNXR97047

41. Nucleoside-diphosphate kinase (ATP:CDP), EC 2.7.4.6
   ATP + CDP ⇌ ADP + CTP  (cytosol)
   Genes: k141_26_160 or k141_77_498
   Rhea 25237, 25238; KEGG R00570; MetaNetX MNXR101936

42. Nucleoside-triphosphatase (CTP), EC 3.6.1.15, 3.6.1.5
   CTP + H2O → CDP + H+ + Phosphate  (cytosol)
   Genes: k141_48_538
   Rhea 29387, 29388; KEGG R00569; MetaNetX MNXR102045

43. Pyruvate kinase(4), EC 2.7.1.40
   CDP + H+ + Phosphoenolpyruvate → CTP + Pyruvate  (cytosol)
   Genes: k141_65_5
   KEGG R00572; MetaNetX MNXR103373

44. Nucleoside triphosphate pyrophosphorylase (ctp), EC 3.6.1.65, 3.6.1.8, 3.6.1.9
   CTP + H2O → CMP + H+ + Diphosphate  (cytosol)
   Genes: k141_15_92 or k141_48_89
   Rhea 27762, 27763; KEGG R00515; MetaNetX MNXR102053

45. Ribonucleoside triphosphate reductase  CTP, EC 1.17.4.2
   CTP + Reduced thioredoxin → DCTP + H2O + Oxidized thioredoxin  (cytosol)
   Genes: k141_48_378 or k141_48_508 or k141_48_509
   KEGG R02022; MetaNetX MNXR104076

46. DCTP deaminase, EC 3.5.4.13
   DCTP + H2O + H+ → DUTP + Ammonium  (cytosol)
   Genes: k141_32_51
   Rhea 22680, 22681; KEGG R02325; MetaNetX MNXR97201

47. DUTP diphosphatase, EC 3.6.1.-, 3.6.1.23, 3.6.1.9
   DUTP + H2O → DUMP + H+ + Diphosphate  (cytosol)
   Genes: k141_15_92 or k141_48_89 or k141_72_190
   Rhea 10248, 10249; KEGG R02100; MetaNetX MNXR97822

48. 5'-nucleotidase (dUMP), EC 3.1.3.5, 3.1.3.89
   DUMP + H2O → Deoxyuridine + Phosphate  (cytosol)
   Genes: k141_76_104 or k141_84_38
   Rhea 29355, 29356; KEGG R02102; MetaNetX MNXR102028

49. Deoxyuridine kinase (ATP:Deoxyuridine), EC 2.7.1.145, 2.7.1.21
   ATP + Deoxyuridine → ADP + DUMP + H+  (cytosol)
   Genes: k141_82_21
   Rhea 28206, 28207; KEGG R02099; MetaNetX MNXR97817

50. Thymidylate synthase, EC 2.1.1.45
   DUMP + 5,10-Methylenetetrahydrofolate → 7,8-Dihydrofolate + DTMP  (cytosol)
   Genes: k141_48_133
   Rhea 12104, 12105; KEGG R02101; MetaNetX MNXR104889

51. DTMP kinase, EC 2.7.4.12, 2.7.4.13, 2.7.4.9
   ATP + DTMP ⇌ ADP + DTDP  (cytosol)
   Rhea 13517, 13518; KEGG R02094; MetaNetX MNXR97804

52. Nucleoside-diphosphate kinase (ATP:dTDP), EC 2.7.4.6
   ATP + DTDP ⇌ ADP + DTTP  (cytosol)
   Genes: k141_26_160 or k141_77_498
   Rhea 27682, 27683; KEGG R02093; MetaNetX MNXR101937

53. Nucleoside triphosphate pyrophosphorylase (dttp), EC 3.6.1.19, 3.6.1.9
   DTTP + H2O → DTMP + H+ + Diphosphate  (cytosol)
   Genes: k141_15_92 or k141_48_89
   Rhea 28534, 28535; KEGG R11323; MetaNetX MNXR97809

54. 5'-nucleotidase (dTMP), EC 3.1.3.35, 3.1.3.5, 3.1.3.89
   DTMP + H2O → Phosphate + Thymidine  (cytosol)
   Genes: k141_26_19 or k141_76_104 or k141_84_38
   Rhea 11080, 11081; KEGG R01569; MetaNetX MNXR102035

55. Thymidine kinase (ATP:thymidine), EC 2.7.1.145, 2.7.1.21
   ATP + Thymidine → ADP + DTMP + H+  (cytosol)
   Genes: k141_82_21
   Rhea 19129, 19130; KEGG R01567; MetaNetX MNXR104885

56. Uridylate kinase (dUMP), EC 2.7.4.13, 2.7.4.4, 2.7.4.9
   ATP + DUMP ⇌ ADP + DUDP  (cytosol)
   Genes: k141_48_143 or k141_48_544 or k141_77_498
   Rhea 30655, 30656; KEGG R02098; MetaNetX MNXR105160

57. Nucleoside-diphosphate kinase (ATP:dUDP), EC 2.7.4.6
   ATP + DUDP ⇌ ADP + DUTP  (cytosol)
   Genes: k141_26_160 or k141_77_498
   Rhea 28582, 28583; KEGG R02331; MetaNetX MNXR101938

58. Nucleoside-diphosphate kinase (ATP:dCDP), EC 2.7.4.6
   ATP + DCDP ⇌ ADP + DCTP  (cytosol)
   Genes: k141_26_160 or k141_77_498
   Rhea 27678, 27679; KEGG R02326; MetaNetX MNXR101939

59. Nucleoside triphosphate pyrophosphorylase (dctp), EC 3.6.1.12, 3.6.1.65, 3.6.1.9
   DCTP + H2O → DCMP + H+ + Diphosphate  (cytosol)
   Genes: k141_15_92 or k141_48_89
   Rhea 22636, 22637; KEGG R01668; MetaNetX MNXR97203

60. Cytidylate kinase (dCMP), EC 2.7.4.13, 2.7.4.14, 2.7.4.25
   ATP + DCMP ⇌ ADP + DCDP  (cytosol)
   Genes: k141_48_143 or k141_77_498
   Rhea 25094, 25095; KEGG R01665; MetaNetX MNXR97053

61. 5'-nucleotidase (dCMP), EC 3.1.3.5, 3.1.3.89
   DCMP + H2O → Deoxycytidine + Phosphate  (cytosol)
   Genes: k141_26_19 or k141_76_104 or k141_84_38
   Rhea 29363, 29364; KEGG R01664; MetaNetX MNXR102033

62. Deoxycytidine deaminase, EC 3.5.4.5
   Deoxycytidine + H2O + H+ → Deoxyuridine + Ammonium  (cytosol)
   Genes: k141_32_51 or k141_77_272
   Rhea 13433, 13434; KEGG R02485; MetaNetX MNXR97207

63. Ribonucleoside-triphosphate reductase (CTP) (flavodoxin)
   CTP + Flavodoxin (reduced) - obsolete → DCTP + Flavodoxin (oxidized) - obsolete + H2O  (cytosol)
   Genes: k141_48_509 or k141_48_511 or k141_83_44 or (k141_48_509 and k141_48_511) or (k141_48_509 and k141_83_44)
   MetaNetX MNXR104077

64. Ribonucleoside-diphosphate reductase (CDP), EC 1.17.4.1
   CDP + Reduced thioredoxin → DCDP + H2O + Oxidized thioredoxin  (cytosol)
   Genes: k141_15_115 or k141_17_18 or k141_48_378 or (k141_48_378 and k141_48_508)
   KEGG R02024; MetaNetX MNXR104064

65. Diguanylate cyclase
   2 GTP → Cyclic diguanosine monophosphate + 2 Diphosphate  (cytosol)
   Genes: k141_72_106 or k141_82_358
   MetaNetX MNXR97353

66. GTP diphosphohydrolase, EC 3.6.1.5
   GTP + 2 H2O → GMP + 2 H+ + 2 Phosphate  (cytosol)
   Genes: k141_76_190
   MetaNetX MNXR100458

67. GTP amine hydrolysis (spontaneous)
   GTP + H2O + H+ → Ammonium + XTP  (cytosol)
   Genes: none (spontaneous)
   MetaNetX MNXR100459

68. Nucleoside triphosphate pyrophosphorylase (xtp), EC 3.6.1.-, 3.6.1.66
   H2O + XTP → H+ + Diphosphate + Xanthosine 5'-phosphate  (cytosol)
   Genes: k141_48_89 or k141_72_5
   Rhea 28610, 28611; KEGG R02720; MetaNetX MNXR102051

69. Linear diguanylate phosphodiesterase
   5-Phosphoguanylyl(3->5)guanosine + H2O → 2 GMP + H+  (cytosol)
   MetaNetX MNXR101036

70. Nucleoside-diphosphate kinase (ATP:GDP), EC 2.7.4.6
   ATP + GDP ⇌ ADP + GTP  (cytosol)
   Genes: k141_26_160 or k141_77_498
   Rhea 27686, 27687; KEGG R00330; MetaNetX MNXR96119

71. Nucleoside-diphosphate kinase (ATP:UDP), EC 2.7.4.6
   ATP + UDP ⇌ ADP + UTP  (cytosol)
   Genes: k141_26_160 or k141_77_498
   Rhea 25098, 25099; KEGG R00156; MetaNetX MNXR101935

72. Nucleoside triphosphate pyrophosphorylase (utp), EC 3.6.1.8, 3.6.1.9
   H2O + UTP → H+ + Diphosphate + UMP  (cytosol)
   Genes: k141_48_89
   Rhea 29395, 29396; KEGG R00662; MetaNetX MNXR102055

73. Ribonucleoside triphosphate reductase  UTP, EC 1.17.4.2
   Reduced thioredoxin + UTP → DUTP + H2O + Oxidized thioredoxin  (cytosol)
   Genes: k141_48_378 or k141_48_508 or k141_48_509
   KEGG R02023; MetaNetX MNXR104079

74. Ribonucleoside-triphosphate reductase (UTP) (flavodoxin)
   Flavodoxin (reduced) - obsolete + UTP → DUTP + Flavodoxin (oxidized) - obsolete + H2O  (cytosol)
   Genes: k141_48_509 or k141_48_511 or k141_83_44 or (k141_48_509 and k141_48_511) or (k141_48_509 and k141_83_44)
   MetaNetX MNXR104080

75. Nicotinate-nucleotide adenylyltransferase, EC 2.7.7.1, 2.7.7.18
   ATP + H+ + Nicotinate D-ribonucleotide ⇌ Deamino-NAD+ + Diphosphate  (cytosol)
   Genes: k141_32_102
   Rhea 22860, 22861; KEGG R03005; MetaNetX MNXR101978

76. 5'-nucleotidase (UMP), EC 3.1.3.5
   H2O + UMP → Phosphate + Uridine  (periplasm)
   Genes: k141_72_196
   Rhea 29359, 29360; KEGG R00963; MetaNetX MNXR102032

77. 5'-nucleotidase (CMP), EC 3.1.3.5, 3.1.3.91
   CMP + H2O → Cytidine + Phosphate  (cytosol)
   Genes: k141_26_19 or k141_76_104 or k141_84_38
   Rhea 29367, 29368; KEGG R00511; MetaNetX MNXR102034

78. Cytidine deaminase, EC 3.5.4.5
   Cytidine + H2O + H+ → Ammonium + Uridine  (cytosol)
   Genes: k141_77_272
   Rhea 16069, 16070; KEGG R01878; MetaNetX MNXR97039

79. ATP:cytidine 5'-phosphotransferase, EC 2.7.1.213, 2.7.1.48
   ATP + Cytidine → ADP + CMP + H+  (cytosol)
   Genes: k141_72_167 or k141_82_129
   Rhea 24674, 24675; KEGG R00513; MetaNetX MNXR97041

80. Cytidine kinase (GTP), EC 2.7.1.213, 2.7.1.48
   Cytidine + GTP → CMP + GDP + H+  (cytosol)
   Genes: k141_72_167 or k141_82_129
   Rhea 28162, 28163; KEGG R00517; MetaNetX MNXR97042

81. 5'-nucleotidase (AMP), EC 3.1.3.5
   AMP + H2O → Adenosine + Phosphate  (cytosol)
   Genes: k141_26_19 or k141_76_104 or k141_84_38
   Rhea 29375, 29376; KEGG R00183; MetaNetX MNXR102037

82. Adenosine deaminase, EC 3.5.4.4
   Adenosine + H2O + H+ → Inosine + Ammonium  (cytosol)
   Genes: k141_76_174
   Rhea 24408, 24409; KEGG R01560; MetaNetX MNXR95432

83. Adenosine kinase, EC 2.7.1.20, 2.7.1.74
   Adenosine + ATP → ADP + AMP + H+  (cytosol)
   Genes: k141_48_220 or k141_77_498
   Rhea 20824, 20825; KEGG R00185; MetaNetX MNXR95456

84. Nucleoside-triphosphatase (GTP), EC 3.6.1.15, 3.6.1.5, 3.6.5.1, 3.6.5.2, 3.6.5.3, 3.6.5.4, 3.6.5.5, 3.6.5.6
   GTP + H2O → GDP + H+ + Phosphate  (cytosol)
   Genes: k141_48_138 or k141_48_341 or k141_48_538 or k141_65_19 or k141_77_53 or k141_84_29 or (k141_48_118 and k141_72_5 and k141_77_164 and k141_77_53)
   Rhea 19669, 19670; KEGG R00335; MetaNetX MNXR102043

85. Nucleoside triphosphate pyrophosphorylase (gtp), EC 3.6.1.-, 3.6.1.8, 3.6.1.9
   GTP + H2O → GMP + H+ + Diphosphate  (cytosol)
   Genes: k141_48_89
   Rhea 29391, 29392; KEGG R00426; MetaNetX MNXR102052

86. Nucleoside triphosphate pyrophosphorylase (atp), EC 3.6.1.8, 3.6.1.9
   ATP + H2O → AMP + H+ + Diphosphate  (cytosol)
   Genes: k141_48_89
   Rhea 14245, 14246; KEGG R00087; MetaNetX MNXR102054

87. Nucleoside triphosphate tripolyhydrolase
   GTP + H2O → Guanosine + Inorganic triphosphate  (cytosol)
   Genes: k141_48_537
   Rhea 30559, 30560; MetaNetX MNXR102058

88. Pyruvate kinase(2), EC 2.7.1.40
   H+ + Phosphoenolpyruvate + UDP → Pyruvate + UTP  (cytosol)
   Genes: k141_65_5
   KEGG R00659; MetaNetX MNXR103372

89. Pyruvate kinase(3), EC 2.7.1.40
   GDP + H+ + Phosphoenolpyruvate → GTP + Pyruvate  (cytosol)
   Genes: k141_65_5
   Rhea 30295, 30296; KEGG R00430; MetaNetX MNXR100460

90. Ribonucleoside-diphosphate reductase (ADP), EC 1.17.4.1
   ADP + Reduced thioredoxin → DADP + H2O + Oxidized thioredoxin  (cytosol)
   Genes: k141_15_115 or k141_17_18 or k141_48_378 or (k141_48_378 and k141_48_508)
   KEGG R02017; MetaNetX MNXR104060

91. Deoxyadenylate kinase, EC 2.7.4.11, 2.7.4.13, 2.7.4.3
   ATP + DAMP ⇌ ADP + DADP  (cytosol)
   Genes: k141_77_498
   Rhea 23100, 23101; KEGG R01547; MetaNetX MNXR96117

92. Nucleoside-diphosphate kinase (ATP:dADP), EC 2.7.4.6
   ATP + DADP ⇌ ADP + DATP  (cytosol)
   Genes: k141_26_160 or k141_77_498
   Rhea 27674, 27675; KEGG R01137; MetaNetX MNXR101940

93. DATP amine hydrolysis (spontaneous)
   DATP + H2O + H+ → DITP(4-) + Ammonium  (cytosol)
   Genes: none (spontaneous)
   MetaNetX MNXR97174

94. Nucleoside triphosphate pyrophosphorylase (ditp), EC 3.6.1.-, 3.6.1.66
   DITP(4-) + H2O → DIMP C10H12N4O7P + H+ + Diphosphate  (cytosol)
   Genes: k141_48_89 or k141_72_5
   Rhea 28342, 28343; KEGG R03531; MetaNetX MNXR102050

95. 5'-nucleotidase (dIMP)
   DIMP C10H12N4O7P + H2O → Deoxyinosine + Phosphate  (cytosol)
   Genes: k141_76_104
   Rhea 29383, 29384; MetaNetX MNXR102031

96. Nucleoside triphosphate pyrophosphorylase (datp), EC 3.6.1.19, 3.6.1.9
   DATP + H2O → DAMP + H+ + Diphosphate  (cytosol)
   Genes: k141_48_89
   Rhea 28334, 28335; MetaNetX MNXR97173

97. 5'-nucleotidase (dAMP), EC 3.1.3.5, 3.1.3.89
   DAMP + H2O → Deoxyadenosine + Phosphate  (cytosol)
   Genes: k141_76_104 or k141_84_38
   Rhea 29371, 29372; KEGG R02088; MetaNetX MNXR102036

98. Deoxyadenosine deaminase, EC 3.5.4.4
   Deoxyadenosine + H2O + H+ → Deoxyinosine + Ammonium  (cytosol)
   Genes: k141_76_174
   Rhea 28190, 28191; KEGG R02556; MetaNetX MNXR97076

99. Ribonucleoside-diphosphate reductase (GDP), EC 1.17.4.1
   GDP + Reduced thioredoxin → DGDP + H2O + Oxidized thioredoxin  (cytosol)
   Genes: k141_15_115 or k141_17_18 or k141_48_378 or (k141_48_378 and k141_48_508)
   KEGG R02019; MetaNetX MNXR104062

100. Deoxyguanylate kinase (dGMP:ATP), EC 2.7.4.12, 2.7.4.13, 2.7.4.8
   ATP + DGMP ⇌ ADP + DGDP  (cytosol)
   Genes: k141_32_100
   Rhea 12697, 12698; KEGG R02090; MetaNetX MNXR97320

101. Nucleoside-diphosphate kinase (ATP:dGDP), EC 2.7.4.6
   ATP + DGDP ⇌ ADP + DGTP  (cytosol)
   Genes: k141_26_160 or k141_77_498
   Rhea 27690, 27691; KEGG R01857; MetaNetX MNXR96118

102. Nucleoside triphosphate pyrophosphorylase (dgtp), EC 3.6.1.-, 3.6.1.19, 3.6.1.9
   DGTP + H2O → DGMP + H+ + Diphosphate  (cytosol)
   Genes: k141_48_89
   Rhea 28362, 28363; KEGG R01855; MetaNetX MNXR102049

103. 5'-nucleotidase (dGMP), EC 3.1.3.5, 3.1.3.89
   DGMP + H2O → Deoxyguanosine + Phosphate  (cytosol)
   Genes: k141_26_19 or k141_76_104 or k141_84_38
   Rhea 29379, 29380; KEGG R01968; MetaNetX MNXR102038

104. Nucleoside triphosphate tripolyhydrolase, EC 3.1.5.1
   DGTP + H2O → Deoxyguanosine + Inorganic triphosphate  (cytosol)
   Genes: k141_48_537
   Rhea 15193, 15194; KEGG R01856; MetaNetX MNXR102057

105. Ribonucleoside-diphosphate reductase (UDP), EC 1.17.4.1
   Reduced thioredoxin + UDP → DUDP + H2O + Oxidized thioredoxin  (cytosol)
   Genes: k141_15_115 or k141_17_18 or k141_48_378 or (k141_48_378 and k141_48_508)
   KEGG R02018; MetaNetX MNXR104066

106. Ribonucleoside triphosphate reductase  ATP, EC 1.17.4.2
   ATP + Reduced thioredoxin → DATP + H2O + Oxidized thioredoxin  (cytosol)
   Genes: k141_48_378 or k141_48_508 or k141_48_509
   KEGG R02014; MetaNetX MNXR104070

107. Ribonucleoside-triphosphate reductase (ATP) (flavodoxin)
   ATP + Flavodoxin (reduced) - obsolete → DATP + Flavodoxin (oxidized) - obsolete + H2O  (cytosol)
   Genes: k141_48_509 or k141_48_511 or k141_83_44 or (k141_48_509 and k141_48_511) or (k141_48_509 and k141_83_44)
   MetaNetX MNXR104071

108. Ribonucleoside triphosphate reductase  GTP, EC 1.17.4.2
   GTP + Reduced thioredoxin → DGTP + H2O + Oxidized thioredoxin  (cytosol)
   Genes: k141_48_378 or k141_48_508 or k141_48_509
   KEGG R02020; MetaNetX MNXR104073

109. Ribonucleoside-triphosphate reductase (GTP) (flavodoxin)
   Flavodoxin (reduced) - obsolete + GTP → DGTP + Flavodoxin (oxidized) - obsolete + H2O  (cytosol)
   Genes: k141_48_509 or k141_48_511 or k141_83_44 or (k141_48_509 and k141_48_511) or (k141_48_509 and k141_83_44)
   MetaNetX MNXR104074

Genes: k141_72_196, k141_76_104, k141_76_174, k141_4_27, k141_77_498, k141_32_100, k141_48_220, k141_48_184, k141_77_497, k141_82_418, k141_32_110, k141_82_496, k141_77_272, k141_72_167, k141_82_129, k141_32_44, k141_48_143, k141_32_51, k141_72_106, k141_82_358, k141_48_190, k141_82_472, k141_82_21, k141_77_254, k141_82_389, k141_15_92, k141_48_89, k141_72_190, k141_76_190, k141_82_430, k141_26_160, k141_32_102, k141_84_38, k141_26_19, k141_48_538, k141_48_138, k141_48_341, k141_65_19, k141_77_53, k141_84_29, k141_48_118, k141_72_5, k141_77_164, k141_48_537, k141_65_5, k141_15_115, k141_17_18, k141_48_378, k141_48_508, k141_48_509, k141_48_511, k141_83_44, k141_48_133, k141_48_544, k141_82_453, k141_26_80